Cardiolipin Biosynthesis CL(10:0/i-17:0/i-19:0/a-25:0) (SMP0182028, PW183720)

Organism: Homo sapiens
Category: Metabolite Pathway / Metabolic

Reactions among these elements:
1. Dihydroxyacetone phosphate + NADH => Glycerol 3-phosphate + NAD; catalysed by Glycerol-3-phosphate dehydrogenase [NAD(+)], cytoplasmic (GPD1)
2. Decanoyl-CoA + Glycerol 3-phosphate => Coenzyme A + LysoPA(10:0/0:0); catalysed by Glycerol-3-phosphate acyltransferase (GPAM), glycerol-3-phosphate acyltransferase
3. LysoPA(10:0/0:0) + Isoheptadecanoyl-CoA => Coenzyme A + PA(10:0/i-17:0); catalysed by 1-Acyl-sn-glycerol-3-phosphate acyltransferase epsilon

Proteins:
Glycerol-3-phosphate dehydrogenase [NAD(+)], cytoplasmic (GPD1, P21695); 1-Acyl-sn-glycerol-3-phosphate acyltransferase epsilon (AGPAT5, Q9NUQ2); Phosphatidate cytidylyltransferase 2 (CDS2, O95674); CDP-diacylglycerol--glycerol-3-phosphate 3-phosphatidyltransferase, mitochondrial (PGS1, Q32NB8); Phosphatidylglycerophosphatase and protein-tyrosine phosphatase 1 (PTPMT1, Q8WUK0); Cardiolipin synthase (CRLS1, Q9UJA2); Glycerol-3-phosphate acyltransferase

Genes in the diagram:
GPAM

Metabolites:
CDP-DG(i-19:0/a-25:0); Coenzyme A; Cytidine monophosphate; Cytidine triphosphate; Decanoyl-CoA; Dihydroxyacetone phosphate; Glycerol 3-phosphate; Hydrogen Ion; Isoheptadecanoyl-CoA; LysoPA(10:0/0:0); NAD; NADH; PA(10:0/i-17:0); PG(16:0/16:0); Phosphate; Pyrophosphate; Water

Summary:
Cardiolipin (CL) is an important component of the inner mitochondrial membrane where it constitutes about 20% of the total lipid composition. It is essential for the optimal function of numerous enzymes that are involved in mitochondrial energy metabolism (Wikipedia). Cardiolipin biosynthesis occurs mainly in the mitochondria, but there also exists an alternative synthesis route for CDP-diacylglycerol that takes place in the endoplasmic reticulum. This second route may supplement this pathway. All membrane-localized enzymes are coloured dark green in the image. First, dihydroxyacetone phosphate (or glycerone phosphate) from glycolysis is used by the cytosolic enzyme glycerol-3-phosphate dehydrogenase [NAD(+)] to synthesize sn-glycerol 3-phosphate. Second, the mitochondrial outer membrane enzyme glycerol-3-phosphate acyltransferase esterifies an acyl-group to the sn-1 position of sn-glycerol 3-phosphate to form 1-acyl-sn-glycerol 3-phosphate (lysophosphatidic acid or LPA). Third, the enzyme 1-acyl-sn-glycerol-3-phosphate acyltransferase converts LPA into phosphatidic acid (PA or 1,2-diacyl-sn-glycerol 3-phosphate) by esterifying an acyl-group to the sn-2 position of the glycerol backbone. PA is then transferred to the inner mitochondrial membrane to continue cardiolipin synthesis. Fourth, magnesium-dependent phosphatidate cytidylyltransferase catalyzes the conversion of PA into CDP-diacylglycerol. Fifth, CDP-diacylglycerol--glycerol-3-phosphate 3-phosphatidyltransferase synthesizes phosphatidylglycerophosphate (PGP). Sixth, phosphatidylglycerophosphatase and protein-tyrosine phosphatase dephosphorylates PGP to form phosphatidylglycerol (PG). Last, cardiolipin synthase catalyzes the synthesis of cardiolipin by transferring a phosphatidyl group from a second CDP-diacylglycerol to PG. It requires a divalent metal cation cofactor.

References:
PMID 16678169, PMID 21173190, PMID 22409430, PMID 16460752, PMID 24549054, PMID 7772607, PMID 14702039, PMID 17974005